# Glutathione metabolism - Microbacterium sp. J1-1
KEGG pathway micj00480
Organism: Microbacterium sp. J1-1 (Prokaryotes > Bacteria > Actinomycetota > Microbacterium)
Genes are placed on KEGG's reference pathway by orthology. The organism may not use every step.
Only part of this genome's gene assignments is listed here.
Class: Metabolism > Metabolism of other amino acids

Reactions:
* Cys-Gly => Glycine + L-Cysteine. Cys-Gly + H2O <=> L-Cysteine + Glycine (R00899, EC 3.4.11.2). Catalysed by aminopeptidase N: pepN (LRQ07_07885), pepN (LRQ07_08415).
* R-S-Cysteinylglycine => S-Substituted L-cysteine + Glycine. R-S-Cysteinylglycine + H2O <=> S-Substituted L-cysteine + Glycine (R04951, EC 3.4.11.2). Catalysed by aminopeptidase N: pepN.
* NADP+ => NADPH. 6-Phospho-D-gluconate + NADP+ <=> D-Ribulose 5-phosphate + CO2 + NADPH + H+ (R01528, EC 1.1.1.44). Catalysed by 6-phosphogluconate dehydrogenase: gndA (LRQ07_12120).
* NADP+ => NADPH. beta-D-Glucose 6-phosphate + NADP+ <=> D-Glucono-1,5-lactone 6-phosphate + NADPH + H+ (R02736, EC 1.1.1.363, 1.1.1.49). Catalysed by glucose-6-phosphate 1-dehydrogenase: zwf (LRQ07_09705).
